Transport, Inner Membrane in an organism or community that the file does not name (part 2 of 2)
Subsystem of lane821s003043_bin.1.s (franciscozorrilla/soil_auxo), a genome-scale metabolic model of an organism or community that the file does not name. It holds 160 reactions and 87 genes.
The model file names no subsystems; reactions are grouped by the subsystem or pathway that their identifiers have in BiGG, VMH, KEGG or MetaCyc, so a group may be only a fragment of its pathway.

87. Mannitol transport via PEP:Pyr PTS (periplasm)
   D-Mannitol [periplasm] + Phosphoenolpyruvate [cytosol] → D-Mannitol 1-phosphate [cytosol] + Pyruvate [cytosol]
   Genes: NODE_2_length_616176_cov_1010_765517_41 or (NODE_2_length_616176_cov_1010_765517_40 and NODE_2_length_616176_cov_1010_765517_41) or (NODE_2_length_616176_cov_1010_765517_39 and NODE_2_length_616176_cov_1010_765517_40 and NODE_2_length_616176_cov_1010_765517_41)

88. Manganese (Mn+2) transport in via proton symport (periplasm)
   H+ [periplasm] + Manganese [periplasm] → H+ [cytosol] + Manganese [cytosol]
   Genes: NODE_7_length_162255_cov_1109_776283_70

89. Nickel transport out via antiport (periplasm)
   H+ [periplasm] + Potassium [periplasm] + Nickel [cytosol] → H+ [cytosol] + Potassium [cytosol] + Nickel [periplasm]
   Genes: NODE_12_length_27461_cov_1149_925723_28

90. NMN permease (periplasm)
   NMN [periplasm] → NMN [cytosol]
   Genes: NODE_1_length_1164026_cov_983_242877_599

91. Ornithine transport via ABC system (periplasm), EC 3.6.3.21
   ATP [cytosol] + H2O [cytosol] + Ornithine [periplasm] → ADP [cytosol] + H+ [cytosol] + Ornithine [cytosol] + Phosphate [cytosol]
   Genes: NODE_1_length_1164026_cov_983_242877_93

92. Phosphatidate transport via ABC system (n-C12:0, periplasm)
   ATP [cytosol] + H2O [cytosol] + 1,2-didodecanoyl-sn-glycerol 3-phosphate [cytosol] → ADP [cytosol] + H+ [cytosol] + 1,2-didodecanoyl-sn-glycerol 3-phosphate [periplasm] + Phosphate [cytosol]
   Genes: NODE_4_length_254064_cov_1076_679208_61 or NODE_5_length_165512_cov_1111_577496_136

93. Phosphatidate transport via ABC system (n-C14:0, periplasm)
   ATP [cytosol] + H2O [cytosol] + 1,2-ditetradecanoyl-sn-glycerol 3-phosphate [cytosol] → ADP [cytosol] + H+ [cytosol] + 1,2-ditetradecanoyl-sn-glycerol 3-phosphate [periplasm] + Phosphate [cytosol]
   Genes: NODE_4_length_254064_cov_1076_679208_61 or NODE_5_length_165512_cov_1111_577496_136

94. Phosphatidate transport via ABC system (n-C14:1, periplasm)
   ATP [cytosol] + H2O [cytosol] + 1,2-ditetradec-7-enoyl-sn-glycerol 3-phosphate [cytosol] → ADP [cytosol] + H+ [cytosol] + 1,2-ditetradec-7-enoyl-sn-glycerol 3-phosphate [periplasm] + Phosphate [cytosol]
   Genes: NODE_4_length_254064_cov_1076_679208_61 or NODE_5_length_165512_cov_1111_577496_136

95. Phosphatidate transport via ABC system (n-C16:0, periplasm)
   ATP [cytosol] + H2O [cytosol] + 1,2-dihexadecanoyl-sn-glycerol 3-phosphate [cytosol] → ADP [cytosol] + H+ [cytosol] + 1,2-dihexadecanoyl-sn-glycerol 3-phosphate [periplasm] + Phosphate [cytosol]
   Genes: NODE_4_length_254064_cov_1076_679208_61 or NODE_5_length_165512_cov_1111_577496_136

96. Phosphatidate transport via ABC system (n-C16:1, periplasm)
   ATP [cytosol] + H2O [cytosol] + 1,2-dihexadec-9-enoyl-sn-glycerol 3-phosphate [cytosol] → ADP [cytosol] + H+ [cytosol] + 1,2-dihexadec-9-enoyl-sn-glycerol 3-phosphate [periplasm] + Phosphate [cytosol]
   Genes: NODE_4_length_254064_cov_1076_679208_61 or NODE_5_length_165512_cov_1111_577496_136

97. Phosphatidate transport via ABC system (n-C18:0, periplasm)
   ATP [cytosol] + H2O [cytosol] + 1,2-dioctadecanoyl-sn-glycerol 3-phosphate [cytosol] → ADP [cytosol] + H+ [cytosol] + 1,2-dioctadecanoyl-sn-glycerol 3-phosphate [periplasm] + Phosphate [cytosol]
   Genes: NODE_4_length_254064_cov_1076_679208_61 or NODE_5_length_165512_cov_1111_577496_136

98. Phosphatidate transport via ABC system (n-C18:1, periplasm)
   ATP [cytosol] + H2O [cytosol] + 1,2-dioctadec-11-enoyl-sn-glycerol 3-phosphate [cytosol] → ADP [cytosol] + H+ [cytosol] + 1,2-dioctadec-11-enoyl-sn-glycerol 3-phosphate [periplasm] + Phosphate [cytosol]
   Genes: NODE_4_length_254064_cov_1076_679208_61 or NODE_5_length_165512_cov_1111_577496_136

99. Phosphatidylethanolamine transport via ABC system (n-C12:0, periplasm)
   ATP [cytosol] + H2O [cytosol] + Phosphatidylethanolamine (didodecanoyl, n-C12:0) [cytosol] → ADP [cytosol] + H+ [cytosol] + Phosphatidylethanolamine (didodecanoyl, n-C12:0) [periplasm] + Phosphate [cytosol]
   Genes: NODE_4_length_254064_cov_1076_679208_61 or NODE_5_length_165512_cov_1111_577496_136

100. Phosphatidylethanolamine transport via ABC system (n-C14:1, periplasm)
   ATP [cytosol] + H2O [cytosol] + Phosphatidylethanolamine (ditetradec-7-enoyl, n-C14:1) [cytosol] → ADP [cytosol] + H+ [cytosol] + Phosphatidylethanolamine (ditetradec-7-enoyl, n-C14:1) [periplasm] + Phosphate [cytosol]
   Genes: NODE_4_length_254064_cov_1076_679208_61 or NODE_5_length_165512_cov_1111_577496_136

101. Phosphatidylethanolamine transport via ABC system (n-C16:1, periplasm)
   ATP [cytosol] + H2O [cytosol] + Phosphatidylethanolamine (dihexadec-9enoyl, n-C16:1) [cytosol] → ADP [cytosol] + H+ [cytosol] + Phosphatidylethanolamine (dihexadec-9enoyl, n-C16:1) [periplasm] + Phosphate [cytosol]
   Genes: NODE_4_length_254064_cov_1076_679208_61 or NODE_5_length_165512_cov_1111_577496_136

102. Phosphatidylglycerol transport via ABC system (n-C12:0, periplasm)
   ATP [cytosol] + H2O [cytosol] + Phosphatidylglycerol (didodecanoyl, n-C12:0) [cytosol] → ADP [cytosol] + H+ [cytosol] + Phosphatidylglycerol (didodecanoyl, n-C12:0) [periplasm] + Phosphate [cytosol]
   Genes: NODE_4_length_254064_cov_1076_679208_61 or NODE_5_length_165512_cov_1111_577496_136

103. Phosphatidylglycerol transport via ABC system (n-C14:0, periplasm)
   ATP [cytosol] + H2O [cytosol] + Phosphatidylglycerol (ditetradecanoyl, n-C14:0) [cytosol] → ADP [cytosol] + H+ [cytosol] + Phosphatidylglycerol (ditetradecanoyl, n-C14:0) [periplasm] + Phosphate [cytosol]
   Genes: NODE_4_length_254064_cov_1076_679208_61 or NODE_5_length_165512_cov_1111_577496_136

104. Phosphatidylglycerol transport via ABC system (n-C14:1, periplasm)
   ATP [cytosol] + H2O [cytosol] + Phosphatidylglycerol (ditetradec-7-enoyl, n-C14:1) [cytosol] → ADP [cytosol] + H+ [cytosol] + Phosphatidylglycerol (ditetradec-7-enoyl, n-C14:1) [periplasm] + Phosphate [cytosol]
   Genes: NODE_4_length_254064_cov_1076_679208_61 or NODE_5_length_165512_cov_1111_577496_136

105. Phosphatidylglycerol transport via ABC system (n-C16:0, periplasm)
   ATP [cytosol] + H2O [cytosol] + Phosphatidylglycerol (dihexadecanoyl, n-C16:0) [cytosol] → ADP [cytosol] + H+ [cytosol] + Phosphatidylglycerol (dihexadecanoyl, n-C16:0) [periplasm] + Phosphate [cytosol]
   Genes: NODE_4_length_254064_cov_1076_679208_61 or NODE_5_length_165512_cov_1111_577496_136

106. Phosphatidylglycerol transport via ABC system (n-C16:1, periplasm)
   ATP [cytosol] + H2O [cytosol] + Phosphatidylglycerol (dihexadec-9-enoyl, n-C16:1) [cytosol] → ADP [cytosol] + H+ [cytosol] + Phosphatidylglycerol (dihexadec-9-enoyl, n-C16:1) [periplasm] + Phosphate [cytosol]
   Genes: NODE_4_length_254064_cov_1076_679208_61 or NODE_5_length_165512_cov_1111_577496_136

107. Phosphatidylglycerol transport via ABC system (n-C18:0, periplasm)
   ATP [cytosol] + H2O [cytosol] + Phosphatidylglycerol (dioctadecanoyl, n-C18:0) [cytosol] → ADP [cytosol] + H+ [cytosol] + Phosphatidylglycerol (dioctadecanoyl, n-C18:0) [periplasm] + Phosphate [cytosol]
   Genes: NODE_4_length_254064_cov_1076_679208_61 or NODE_5_length_165512_cov_1111_577496_136

108. Phosphatidylglycerol transport via ABC system (n-C18:1, periplasm)
   ATP [cytosol] + H2O [cytosol] + Phosphatidylglycerol (dioctadec-11-enoyl, n-C18:1) [cytosol] → ADP [cytosol] + H+ [cytosol] + Phosphatidylglycerol (dioctadec-11-enoyl, n-C18:1) [periplasm] + Phosphate [cytosol]
   Genes: NODE_4_length_254064_cov_1076_679208_61 or NODE_5_length_165512_cov_1111_577496_136

109. Phosphatidylglycerophosphate transport via ABC system (n-C12:0, periplasm)
   ATP [cytosol] + H2O [cytosol] + Phosphatidylglycerophosphate (didodecanoyl, n-C12:0) [cytosol] → ADP [cytosol] + H+ [cytosol] + Phosphatidylglycerophosphate (didodecanoyl, n-C12:0) [periplasm] + Phosphate [cytosol]
   Genes: NODE_4_length_254064_cov_1076_679208_61 or NODE_5_length_165512_cov_1111_577496_136

110. Phosphatidylglycerophosphate transport via ABC system (n-C14:0, periplasm)
   ATP [cytosol] + H2O [cytosol] + Phosphatidylglycerophosphate (ditetradecanoyl, n-C14:0) [cytosol] → ADP [cytosol] + H+ [cytosol] + Phosphatidylglycerophosphate (ditetradecanoyl, n-C14:0) [periplasm] + Phosphate [cytosol]
   Genes: NODE_4_length_254064_cov_1076_679208_61 or NODE_5_length_165512_cov_1111_577496_136

111. Phosphatidylglycerophosphate transport via ABC system (n-C14:1, periplasm)
   ATP [cytosol] + H2O [cytosol] + Phosphatidylglycerophosphate (ditetradec-7-enoyl, n-C14:1) [cytosol] → ADP [cytosol] + H+ [cytosol] + Phosphatidylglycerophosphate (ditetradec-7-enoyl, n-C14:1) [periplasm] + Phosphate [cytosol]
   Genes: NODE_4_length_254064_cov_1076_679208_61 or NODE_5_length_165512_cov_1111_577496_136

112. Phosphatidylglycerophosphate transport via ABC system (n-C16:0, periplasm)
   ATP [cytosol] + H2O [cytosol] + Phosphatidylglycerophosphate (dihexadecanoyl, n-C16:0) [cytosol] → ADP [cytosol] + H+ [cytosol] + Phosphatidylglycerophosphate (dihexadecanoyl, n-C16:0) [periplasm] + Phosphate [cytosol]
   Genes: NODE_4_length_254064_cov_1076_679208_61 or NODE_5_length_165512_cov_1111_577496_136

113. Phosphatidylglycerophosphate transport via ABC system (n-C16:1, periplasm)
   ATP [cytosol] + H2O [cytosol] + Phosphatidylglycerophosphate (dihexadec-9-enoyl, n-C16:1) [cytosol] → ADP [cytosol] + H+ [cytosol] + Phosphatidylglycerophosphate (dihexadec-9-enoyl, n-C16:1) [periplasm] + Phosphate [cytosol]
   Genes: NODE_4_length_254064_cov_1076_679208_61 or NODE_5_length_165512_cov_1111_577496_136

114. Phosphatidylglycerophosphate transport via ABC system (n-C18:0, periplasm)
   ATP [cytosol] + H2O [cytosol] + Phosphatidylglycerophosphate (dioctadecanoyl, n-C18:0) [cytosol] → ADP [cytosol] + H+ [cytosol] + Phosphatidylglycerophosphate (dioctadecanoyl, n-C18:0) [periplasm] + Phosphate [cytosol]
   Genes: NODE_4_length_254064_cov_1076_679208_61 or NODE_5_length_165512_cov_1111_577496_136

115. Phosphatidylglycerophosphate transport via ABC system (n-C18:1, periplasm)
   ATP [cytosol] + H2O [cytosol] + Phosphatidylglycerophosphate (dioctadec-11-enoyl, n-C18:1) [cytosol] → ADP [cytosol] + H+ [cytosol] + Phosphatidylglycerophosphate (dioctadec-11-enoyl, n-C18:1) [periplasm] + Phosphate [cytosol]
   Genes: NODE_4_length_254064_cov_1076_679208_61 or NODE_5_length_165512_cov_1111_577496_136

116. H+/Propionate symporter (periplasm)
   H+ [periplasm] + Propionate (n-C3:0) [periplasm] → H+ [cytosol] + Propionate (n-C3:0) [cytosol]
   Genes: NODE_7_length_162255_cov_1109_776283_56

117. Na+/Propionate symporter (periplasm)
   Sodium [periplasm] + Propionate (n-C3:0) [periplasm] → Sodium [cytosol] + Propionate (n-C3:0) [cytosol]
   Genes: NODE_7_length_162255_cov_1109_776283_56

118. L-Prolinylglycine (Pro-Gly) transport via ABC system (periplasm)
   ATP [cytosol] + H2O [cytosol] + L-Prolinylglycine [periplasm] → ADP [cytosol] + H+ [cytosol] + Phosphate [cytosol] + L-Prolinylglycine [cytosol]
   Genes: NODE_5_length_165512_cov_1111_577496_21 or (NODE_5_length_165512_cov_1111_577496_21 and NODE_8_length_146543_cov_944_587099_17) or (NODE_4_length_254064_cov_1076_679208_198 and NODE_5_length_165512_cov_1111_577496_21 and NODE_8_length_146543_cov_944_587099_17) or (NODE_5_length_165512_cov_1111_577496_21 and NODE_8_length_146543_cov_944_587099_17 and NODE_8_length_146543_cov_944_587099_18)

119. Putrescine transport via ABC system (periplasm), EC 3.6.3.31
   ATP [cytosol] + H2O [cytosol] + Putrescine [periplasm] → ADP [cytosol] + H+ [cytosol] + Phosphate [cytosol] + Putrescine [cytosol]
   Genes: (NODE_2_length_616176_cov_1010_765517_393 and NODE_2_length_616176_cov_1010_765517_394) or (NODE_9_length_120791_cov_1156_703796_59 and NODE_9_length_120791_cov_1156_703796_60) or (NODE_2_length_616176_cov_1010_765517_393 and NODE_2_length_616176_cov_1010_765517_394 and NODE_2_length_616176_cov_1010_765517_395) or (NODE_9_length_120791_cov_1156_703796_59 and NODE_9_length_120791_cov_1156_703796_60 and NODE_9_length_120791_cov_1156_703796_62) or (NODE_9_length_120791_cov_1156_703796_59 and NODE_9_length_120791_cov_1156_703796_60 and NODE_9_length_120791_cov_1156_703796_61 and NODE_9_length_120791_cov_1156_703796_62)

120. Putrescine transport in via proton symport
   H+ [periplasm] + Putrescine [periplasm] → H+ [cytosol] + Putrescine [cytosol]
   Genes: NODE_3_length_430301_cov_1120_196463_188

121. Pyruvate reversible transport via proton symport (periplasm)
   H+ [periplasm] + Pyruvate [periplasm] → H+ [cytosol] + Pyruvate [cytosol]
   Genes: NODE_7_length_162255_cov_1109_776283_56

122. Pyruvate transport via sodium symport
   Sodium [periplasm] + Pyruvate [periplasm] → Sodium [cytosol] + Pyruvate [cytosol]
   Genes: NODE_7_length_162255_cov_1109_776283_56

123. D-ribose transport via ABC system (periplasm), EC 3.6.3.17
   ATP [cytosol] + H2O [cytosol] + D-Ribose [periplasm] → ADP [cytosol] + H+ [cytosol] + Phosphate [cytosol] + D-Ribose [cytosol]
   Genes: NODE_2_length_616176_cov_1010_765517_450 or (NODE_1_length_1164026_cov_983_242877_1009 and NODE_1_length_1164026_cov_983_242877_1010 and NODE_1_length_1164026_cov_983_242877_1012) or (NODE_1_length_1164026_cov_983_242877_1010 and NODE_1_length_1164026_cov_983_242877_1011 and NODE_1_length_1164026_cov_983_242877_1012) or (NODE_1_length_1164026_cov_983_242877_1010 and NODE_1_length_1164026_cov_983_242877_1011 and NODE_1_length_1164026_cov_983_242877_851) or (NODE_1_length_1164026_cov_983_242877_821 and NODE_2_length_616176_cov_1010_765517_451 and NODE_4_length_254064_cov_1076_679208_226) or (NODE_2_length_616176_cov_1010_765517_450 and NODE_2_length_616176_cov_1010_765517_451 and NODE_3_length_430301_cov_1120_196463_264) or (NODE_1_length_1164026_cov_983_242877_1009 and NODE_1_length_1164026_cov_983_242877_1010 and NODE_1_length_1164026_cov_983_242877_1011 and NODE_1_length_1164026_cov_983_242877_1012)

124. Salmochelin S4 transport via ABC system periplasm
   ATP [cytosol] + H2O [cytosol] + Salmochelin-S4 [cytosol] → ADP [cytosol] + H+ [cytosol] + Phosphate [cytosol] + Salmochelin-S4 [periplasm]
   Genes: NODE_1_length_1164026_cov_983_242877_723

125. Shikimate transport in via proton symport (periplasm)
   H+ [periplasm] + Shikimate [periplasm] → H+ [cytosol] + Shikimate [cytosol]
   Genes: NODE_2_length_616176_cov_1010_765517_125

126. Sulfite transport via ABC system (periplasm)
   ATP [cytosol] + H2O [cytosol] + Sulfite [periplasm] → ADP [cytosol] + H+ [cytosol] + Phosphate [cytosol] + Sulfite [cytosol]
   Genes: NODE_1_length_1164026_cov_983_242877_531

127. Sucrose transport via PEP:Pyr  (periplasm)
   Phosphoenolpyruvate [cytosol] + Sucrose [periplasm] → Pyruvate [cytosol] + Sucrose 6-phosphate [cytosol]
   Genes: NODE_2_length_616176_cov_1010_765517_40

128. Sulfoacetate transport via ABC system (periplasm)
   ATP [cytosol] + H2O [cytosol] + Sulfoacetate [periplasm] → ADP [cytosol] + H+ [cytosol] + Phosphate [cytosol] + Sulfoacetate [cytosol]
   Genes: NODE_7_length_162255_cov_1109_776283_137 or NODE_7_length_162255_cov_1109_776283_139 or NODE_7_length_162255_cov_1109_776283_95 or (NODE_7_length_162255_cov_1109_776283_137 and NODE_7_length_162255_cov_1109_776283_139)

129. D-tartrate transport via proton symport (3 H) (periplasm)
   3 H+ [periplasm] + D-tartrate [periplasm] → 3 H+ [cytosol] + D-tartrate [cytosol]
   Genes: NODE_1_length_1164026_cov_983_242877_632

130. Thiocyanate transport via diffusion  periplasm to periplasm
   Thiocyanate [periplasm] ⇌ Thiocyanate [cytosol]
   Genes: none (spontaneous)

131. Trehalose transport via PEP:Pyr PTS (periplasm), EC 2.7.1.69
   Phosphoenolpyruvate [cytosol] + Trehalose [periplasm] → Pyruvate [cytosol] + Alpha,alpha'-Trehalose 6-phosphate [cytosol]
   Genes: NODE_2_length_616176_cov_1010_765517_40 or (NODE_2_length_616176_cov_1010_765517_39 and NODE_2_length_616176_cov_1010_765517_40)

132. L-valine transport via ABC system (periplasm)
   ATP [cytosol] + H2O [cytosol] + L-Valine [periplasm] → ADP [cytosol] + H+ [cytosol] + Phosphate [cytosol] + L-Valine [cytosol]
   Genes: NODE_10_length_99952_cov_1106_314703_64 or (NODE_10_length_99952_cov_1106_314703_64 and NODE_10_length_99952_cov_1106_314703_65 and NODE_10_length_99952_cov_1106_314703_66 and NODE_10_length_99952_cov_1106_314703_67)

133. L-valine reversible transport via proton symport (periplasm)
   H+ [periplasm] + L-Valine [periplasm] → H+ [cytosol] + L-Valine [cytosol]
   Genes: NODE_8_length_146543_cov_944_587099_12

134. Xanthine reversible transport (periplasm)
   Xanthine [periplasm] ⇌ Xanthine [cytosol]

135. D-xylose transport via ABC system (periplasm)
   ATP [cytosol] + H2O [cytosol] + D-Xylose [periplasm] → ADP [cytosol] + H+ [cytosol] + Phosphate [cytosol] + D-Xylose [cytosol]
   Genes: (NODE_14_length_20753_cov_97_890598_20 and NODE_14_length_20753_cov_97_890598_21 and NODE_14_length_20753_cov_97_890598_22) or (NODE_14_length_20753_cov_97_890598_20 and NODE_14_length_20753_cov_97_890598_21 and NODE_1_length_1164026_cov_983_242877_835)

136. Zinc transport out via antiport (periplasm)
   H+ [periplasm] + Potassium [periplasm] + Zinc [cytosol] → H+ [cytosol] + Potassium [cytosol] + Zinc [periplasm]
   Genes: NODE_12_length_27461_cov_1149_925723_28

137. L-arabinose transport via ABC system (periplasm), EC 3.6.3.17
   L-Arabinose [periplasm] + ATP [cytosol] + H2O [cytosol] → ADP [cytosol] + L-Arabinose [cytosol] + H+ [cytosol] + Phosphate [cytosol]
   Genes: NODE_2_length_616176_cov_1010_765517_143

138. L-arabinose transport via proton antiport (periplasm)
   L-Arabinose [cytosol] + H+ [periplasm] → L-Arabinose [periplasm] + H+ [cytosol]
   Genes: NODE_7_length_162255_cov_1109_776283_24

139. Arginine/agmatine antiport (periplasm)
   Agmatine [cytosol] + L-Arginine [periplasm] ⇌ Agmatine [periplasm] + L-Arginine [cytosol]
   Genes: NODE_5_length_165512_cov_1111_577496_140

140. L-arginine transport out via proton antiport (cytoplasm to periplasm)
   L-Arginine [cytosol] + H+ [periplasm] → L-Arginine [periplasm] + H+ [cytosol]
   Genes: NODE_5_length_165512_cov_1111_577496_63

141. L-arginine transport via ABC system (periplasm), EC 3.6.3.21
   L-Arginine [periplasm] + ATP [cytosol] + H2O [cytosol] → ADP [cytosol] + L-Arginine [cytosol] + H+ [cytosol] + Phosphate [cytosol]
   Genes: NODE_1_length_1164026_cov_983_242877_531 or NODE_1_length_1164026_cov_983_242877_93

142. Lysine/Cadaverine antiporter (periplasm)
   1,5-Diaminopentane [cytosol] + H+ [periplasm] + L-Lysine [periplasm] → 1,5-Diaminopentane [periplasm] + H+ [cytosol] + L-Lysine [cytosol]
   Genes: NODE_5_length_165512_cov_1111_577496_140

143. L-lysine transport out via proton antiport (cytoplasm to periplasm)
   H+ [periplasm] + L-Lysine [cytosol] → H+ [cytosol] + L-Lysine [periplasm]
   Genes: NODE_3_length_430301_cov_1120_196463_210 or NODE_5_length_165512_cov_1111_577496_63

144. L-lysine transport via ABC system (periplasm), EC 3.6.3.21
   ATP [cytosol] + H2O [cytosol] + L-Lysine [periplasm] → ADP [cytosol] + H+ [cytosol] + L-Lysine [cytosol] + Phosphate [cytosol]
   Genes: NODE_1_length_1164026_cov_983_242877_93

145. Chromate transport via ABC system (periplasm)
   ATP [cytosol] + Chromate [periplasm] + H2O [cytosol] → ADP [cytosol] + Chromate [cytosol] + H+ [cytosol] + Phosphate [cytosol]
   Genes: NODE_1_length_1164026_cov_983_242877_531

146. Chromate transport out via proton antiport (cytoplasm to periplasm)
   Chromate [cytosol] + H+ [periplasm] → Chromate [periplasm] + H+ [cytosol]

147. D-arabinose transport via proton symport (periplasm)
   D Arabinose [periplasm] + H+ [periplasm] → D Arabinose [cytosol] + H+ [cytosol]

148. D-arabinose transport via proton antiport (periplasm)
   D Arabinose [cytosol] + H+ [periplasm] → D Arabinose [periplasm] + H+ [cytosol]
   Genes: NODE_7_length_162255_cov_1109_776283_24

149. Iron (II) transport via ABC system (GTP) (periplasm)
   Fe2+ [periplasm] + GTP [cytosol] + H2O [cytosol] → Fe2+ [cytosol] + GDP [cytosol] + H+ [cytosol] + Phosphate [cytosol]
   Genes: NODE_8_length_146543_cov_944_587099_36

150. Iron(II) transport out via antiport (periplasm)
   Fe2+ [cytosol] + H+ [periplasm] + Potassium [periplasm] → Fe2+ [periplasm] + H+ [cytosol] + Potassium [cytosol]
   Genes: NODE_12_length_27461_cov_1149_925723_28

151. Glutathione export via ABC system (cytoplasm to periplasm)
   ATP [cytosol] + Reduced glutathione [cytosol] + H2O [cytosol] → ADP [cytosol] + Reduced glutathione [periplasm] + H+ [cytosol] + Phosphate [cytosol]
   Genes: NODE_4_length_254064_cov_1076_679208_2 or NODE_4_length_254064_cov_1076_679208_61

152. Reduced glutathione via ABC system (periplasm)
   ATP [cytosol] + Reduced glutathione [periplasm] + H2O [cytosol] → ADP [cytosol] + Reduced glutathione [cytosol] + H+ [cytosol] + Phosphate [cytosol]
   Genes: (NODE_1_length_1164026_cov_983_242877_464 and NODE_1_length_1164026_cov_983_242877_57 and NODE_5_length_165512_cov_1111_577496_20 and NODE_8_length_146543_cov_944_587099_15) or (NODE_1_length_1164026_cov_983_242877_464 and NODE_4_length_254064_cov_1076_679208_198 and NODE_5_length_165512_cov_1111_577496_20 and NODE_8_length_146543_cov_944_587099_15) or (NODE_1_length_1164026_cov_983_242877_57 and NODE_5_length_165512_cov_1111_577496_20 and NODE_5_length_165512_cov_1111_577496_21 and NODE_8_length_146543_cov_944_587099_15)

153. L-homoserineserine efflux via proton symport
   H+ [periplasm] + L-Homoserine [cytosol] → H+ [cytosol] + L-Homoserine [periplasm]
   Genes: NODE_1_length_1164026_cov_983_242877_546 or NODE_3_length_430301_cov_1120_196463_284

154. L homoserine via proton symport
   H+ [periplasm] + L-Homoserine [periplasm] → H+ [cytosol] + L-Homoserine [cytosol]

155. Melibiose transport in via symport (periplasm)
   H+ [periplasm] + Melibiose [periplasm] → H+ [cytosol] + Melibiose [cytosol]
   Genes: NODE_1_length_1164026_cov_983_242877_445

156. Melibiose transport in via antiport (periplasm)
   H+ [periplasm] + Melibiose [cytosol] → H+ [cytosol] + Melibiose [periplasm]
   Genes: NODE_7_length_162255_cov_1109_776283_24

157. Spermidine transport via ABC system (periplasm), EC 3.6.3.31
   ATP [cytosol] + H2O [cytosol] + Spermidine [periplasm] → ADP [cytosol] + H+ [cytosol] + Phosphate [cytosol] + Spermidine [cytosol]
   Genes: (NODE_9_length_120791_cov_1156_703796_59 and NODE_9_length_120791_cov_1156_703796_60) or (NODE_2_length_616176_cov_1010_765517_393 and NODE_2_length_616176_cov_1010_765517_394 and NODE_2_length_616176_cov_1010_765517_395) or (NODE_9_length_120791_cov_1156_703796_59 and NODE_9_length_120791_cov_1156_703796_60 and NODE_9_length_120791_cov_1156_703796_62) or (NODE_9_length_120791_cov_1156_703796_59 and NODE_9_length_120791_cov_1156_703796_60 and NODE_9_length_120791_cov_1156_703796_61 and NODE_9_length_120791_cov_1156_703796_62)

158. Spermidine transport out via proton antiport (periplasm)
   H+ [periplasm] + Spermidine [cytosol] → H+ [cytosol] + Spermidine [periplasm]
   Genes: NODE_1_length_1164026_cov_983_242877_581

159. L-threonine transport via ABC system (periplasm)
   ATP [cytosol] + H2O [cytosol] + L-Threonine [periplasm] → ADP [cytosol] + H+ [cytosol] + Phosphate [cytosol] + L-Threonine [cytosol]
   Genes: NODE_10_length_99952_cov_1106_314703_64

160. L-threonine efflux transport via proton antiport (periplasm)
   H+ [periplasm] + L-Threonine [cytosol] → H+ [cytosol] + L-Threonine [periplasm]
   Genes: NODE_3_length_430301_cov_1120_196463_284